Toluene degradation in Enterobacter cloacae EcWSU1
Subsystem of Path2Models BMID000000141065, a genome-scale metabolic model of Enterobacter cloacae EcWSU1. It holds 5 reactions and 6 genes.
The model assigns no subsystems; reactions are grouped by the KEGG pathway of their KEGG reaction, so a group may be only a fragment of its pathway. Arrows are two-way because the pipeline did not curate directions.

reaction | equation | compartment | EC | gene rule | PMID
MNXR58015_i: dienelactone hydrolase | H2O + 3-Chloro-2-methyldienelactone <=> H(+) + 3-chloro-2-methyl-maleylacetate | intracellular | 3.1.1.45 | EcWSU1_04350 | -
MNXR10797_i: dienelactone hydrolase | H2O + 2-chloro-5-methyl-dienelactone <=> H(+) + 2-chloro-5-methyl-maleylacetate | intracellular | 3.1.1.-, 3.1.1.45 | EcWSU1_04350 | -
MNXR15357_i: Toluene,NADPH:oxogen oxidoreductase (3-hydroxylating) | H2O + 3-phenylphenol + NADP(+) <=> H(+) + dioxygen + NADPH + toluene | intracellular | 1.14.13.- | EcWSU1_01287 | -
MNXR7592_i: toluene,NADH:oxygen oxidoreductase (1,2-hydroxylating) | H(+) + NADH(2-) + dioxygen + toluene <=> toluene-cis-1,2-dihydrodiol + NAD(+) | intracellular | 1.14.12.11 | EcWSU1_03737 | -
MNXR16220_i: R05599 | H2O + (E)-2-benzylidenesuccinyl-CoA(5-) <=> 2-carboxymethyl-3-hydroxyphenylpropionyl-CoA | intracellular | 4.2.1.- | MetaCyc_GHCE_2106_MONOMER or MetaCyc_GHCE_2107_MONOMER or MetaCyc_GHCE_2544_MONOMER | -